One subsystem of AGORA2 Staphylococcus aureus M0628, a genome-scale metabolic model of Staphylococcus aureus M0628, version 2.01: 124 reactions and 11 genes.

1. 2-methylpropionyl-ACPmalonyl-[acyl-carrier-protein] C-acyltransferase (decarboxylating), EC 2.3.1.41
   2-methylpropionyl-ACP,isobutyryl-ACP + H+ + Malonyl-[acyl-carrier protein] => 4-methyl-3-oxo-pentanoyl-ACP + acyl carrier protein + CO2  (cytosol)
   Genes: U5C_RS06030 and U5C_RS06035
   MetaNetX MNXR47568

2. 4-methyl-3-oxo-pentanoyl-ACPNADP+ oxidoreductase, EC 1.1.1.100
   4-methyl-3-oxo-pentanoyl-ACP + H+ + NADPH <=> 4-methyl-3-hydroxy-pentanoyl-ACP + NADP+  (cytosol)
   Genes: U5C_RS07250
   MetaNetX MNXR27684

3. 3-methylbutanoyl-ACPmalonyl-[acyl-carrier-protein] C-acyltransferase (decarboxylating), EC 2.3.1.41
   3-methylbutanoyl-ACP,isovaleryl-ACP + H+ + Malonyl-[acyl-carrier protein] => 5-methyl-3-oxo-hexanoyl-ACP + acyl carrier protein + CO2  (cytosol)
   Genes: U5C_RS06030 and U5C_RS06035
   MetaNetX MNXR47561

4. 5-methyl-3-oxo-hexanoyl-ACPNADP+ oxidoreductase, EC 1.1.1.100
   5-methyl-3-oxo-hexanoyl-ACP + H+ + NADPH <=> 5-methyl-3-hydroxy-hexanoyl-ACP + NADP+  (cytosol)
   Genes: U5C_RS07250
   MetaNetX MNXR27659

5. 5-methyl-3-hydroxy-hexanoyl-ACP hydro-lyase, EC 4.2.1.59
   5-methyl-3-hydroxy-hexanoyl-ACP => 5-methyl-trans-hex-2-enoyl-ACP + H2O  (cytosol)
   MetaNetX MNXR27660

6. 5-methyl-trans-hex-2-enoyl-ACPNAD+ oxidoreductase (A-specific), EC 1.3.1.9
   5-methyl-trans-hex-2-enoyl-ACP + H+ + NADH => 5-methyl-hexanoyl-ACP + NAD+  (cytosol)
   Genes: U5C_RS06165
   MetaNetX MNXR27713

7. 5-methyl-hexanoyl-ACPmalonyl-[acyl-carrier-protein] C-acyltransferase (decarboxylating), EC 2.3.1.41
   5-methyl-hexanoyl-ACP + H+ + Malonyl-[acyl-carrier protein] => 7-methyl-3-oxo-octanoyl-ACP + acyl carrier protein + CO2  (cytosol)
   Genes: U5C_RS06035 and U5C_RS06030
   MetaNetX MNXR47562

8. 7-methyl-3-oxo-octanoyl-ACPNADP+ oxidoreductase, EC 1.1.1.100
   7-methyl-3-oxo-octanoyl-ACP + H+ + NADPH <=> 7-methyl-3-hydroxy-octanoyl-ACP + NADP+  (cytosol)
   Genes: U5C_RS07250
   MetaNetX MNXR27663

9. 7-methyl-3-hydroxy-octanoyl-ACP hydro-lyase, EC 4.2.1.59
   7-methyl-3-hydroxy-octanoyl-ACP => 7-methyl-trans-oct-2-enoyl-ACP + H2O  (cytosol)
   MetaNetX MNXR27664

10. 7-methyl-trans-oct-2-enoyl-ACPNAD+ oxidoreductase (A-specific), EC 1.3.1.9
   7-methyl-trans-oct-2-enoyl-ACP + H+ + NADH => 7-methyl-octanoyl-ACP + NAD+  (cytosol)
   Genes: U5C_RS06165
   MetaNetX MNXR27714

11. 7-methyl-octanoyl-ACPmalonyl-[acyl-carrier-protein] C-acyltransferase (decarboxylating), EC 2.3.1.41
   7-methyl-octanoyl-ACP + H+ + Malonyl-[acyl-carrier protein] => 9-methyl-3-oxo-decanoyl-ACP + acyl carrier protein + CO2  (cytosol)
   Genes: U5C_RS06030 and U5C_RS06035
   MetaNetX MNXR47563

12. 9-methyl-3-oxo-decanoyl-ACPNADP+ oxidoreductase, EC 1.1.1.100
   9-methyl-3-oxo-decanoyl-ACP + H+ + NADPH <=> 9-methyl-3-hydroxy-decanoyl-ACP + NADP+  (cytosol)
   Genes: U5C_RS07250
   MetaNetX MNXR27667

13. 9-methyl-3-hydroxy-decanoyl-ACP hydro-lyase, EC 4.2.1.59
   9-methyl-3-hydroxy-decanoyl-ACP => 9-methyl-trans-dec-2-enoyl-ACP + H2O  (cytosol)
   MetaNetX MNXR27668

14. 9-methyl-trans-dec-2-enoyl-ACPNAD+ oxidoreductase (A-specific), EC 1.3.1.9
   9-methyl-trans-dec-2-enoyl-ACP + H+ + NADH => 9-methyl-decanoyl-ACP + NAD+  (cytosol)
   Genes: U5C_RS06165
   MetaNetX MNXR27715

15. 9-methyl-decanoyl-ACPmalonyl-[acyl-carrier-protein] C-acyltransferase (decarboxylating), EC 2.3.1.41
   9-methyl-decanoyl-ACP + H+ + Malonyl-[acyl-carrier protein] => 11-methyl-3-oxo-dodecanoyl-ACP + acyl carrier protein + CO2  (cytosol)
   Genes: U5C_RS06030 and U5C_RS06035
   MetaNetX MNXR47564

16. 11-methyl-3-oxo-dodecanoyl-ACPNADP+ oxidoreductase, EC 1.1.1.100
   11-methyl-3-oxo-dodecanoyl-ACP + H+ + NADPH <=> 11-methyl-3-hydroxy-dodecanoyl-ACP + NADP+  (cytosol)
   Genes: U5C_RS07250
   MetaNetX MNXR27671

17. 11-methyl-3-hydroxy-dodecanoyl-ACP hydro-lyase, EC 4.2.1.59
   11-methyl-3-hydroxy-dodecanoyl-ACP => 11-methyl-trans-dodec-2-enoyl-ACP + H2O  (cytosol)
   MetaNetX MNXR27672

18. 11-methyl-trans-dodec-2-enoyl-ACPNAD+ oxidoreductase (A-specific), EC 1.3.1.9
   11-methyl-trans-dodec-2-enoyl-ACP + H+ + NADH => 11-methyl-dodecanoyl-ACP + NAD+  (cytosol)
   Genes: U5C_RS06165
   MetaNetX MNXR27716

19. 11-methyl-dodecanoyl-ACPmalonyl-[acyl-carrier-protein] C-acyltransferase (decarboxylating), EC 2.3.1.41
   11-methyl-dodecanoyl-ACP + H+ + Malonyl-[acyl-carrier protein] => 13-methyl-3-oxo-tetra-decanoyl-ACP + acyl carrier protein + CO2  (cytosol)
   Genes: U5C_RS06030 and U5C_RS06035
   MetaNetX MNXR47565

20. 13-methyl-3-oxo-tetra-decanoyl-ACPNADP+ oxidoreductase, EC 1.1.1.100
   13-methyl-3-oxo-tetra-decanoyl-ACP + H+ + NADPH <=> 13-methyl-3-hydroxy-tetra-decanoyl-ACP + NADP+  (cytosol)
   Genes: U5C_RS07250
   MetaNetX MNXR27675

21. 13-methyl-3-hydroxy-tetra-decanoyl-ACP hydro-lyase, EC 4.2.1.59
   13-methyl-3-hydroxy-tetra-decanoyl-ACP => 13-methyl-trans-tetra-dec-2-enoyl-ACP + H2O  (cytosol)
   MetaNetX MNXR27676

22. 13-methyl-trans-tetra-dec-2-enoyl-ACPNAD+ oxidoreductase (A-specific), EC 1.3.1.9
   13-methyl-trans-tetra-dec-2-enoyl-ACP + H+ + NADH => 13-methyl-tetra-decanoyl-ACP + NAD+  (cytosol)
   Genes: U5C_RS06165
   MetaNetX MNXR27717

23. 13-methyl-tetra-decanoyl-ACPmalonyl-[acyl-carrier-protein] C-acyltransferase (decarboxylating), EC 2.3.1.41
   13-methyl-tetra-decanoyl-ACP + H+ + Malonyl-[acyl-carrier protein] => 15-methyl-3-oxo-hexa-decanoyl-ACP + acyl carrier protein + CO2  (cytosol)
   Genes: U5C_RS06035 and U5C_RS06030
   MetaNetX MNXR47566

24. 15-methyl-3-oxo-hexa-decanoyl-ACPNADP+ oxidoreductase, EC 1.1.1.100
   15-methyl-3-oxo-hexa-decanoyl-ACP + H+ + NADPH <=> 15-methyl-3-hydroxy-hexa-decanoyl-ACP + NADP+  (cytosol)
   Genes: U5C_RS07250
   MetaNetX MNXR27679

25. 15-methyl-3-hydroxy-hexa-decanoyl-ACP hydro-lyase, EC 4.2.1.59
   15-methyl-3-hydroxy-hexa-decanoyl-ACP => 15-methyl-trans-hexa-dec-2-enoyl-ACP + H2O  (cytosol)
   MetaNetX MNXR27680

26. 15-methyl-trans-hexa-dec-2-enoyl-ACPNAD+ oxidoreductase (A-specific), EC 1.3.1.9
   15-methyl-trans-hexa-dec-2-enoyl-ACP + H+ + NADH => 15-methyl-hexa-decanoyl-ACP + NAD+  (cytosol)
   Genes: U5C_RS06165
   MetaNetX MNXR27718

27. 4-methyl-3-oxo-hexanoyl-ACPmalonyl-[acyl-carrier-protein] C-acyltransferase (decarboxylating), EC 2.3.1.41
   2-methylbutanoyl-ACP,2-methylbutyryl-ACP + H+ + Malonyl-[acyl-carrier protein] => 4-methyl-3-oxo-hexanoyl-ACP + acyl carrier protein + CO2  (cytosol)
   Genes: U5C_RS06035 and U5C_RS06030
   MetaNetX MNXR47554

28. 4-methyl-3-oxo-hexanoyl-ACPNADP+ oxidoreductase, EC 1.1.1.100
   4-methyl-3-oxo-hexanoyl-ACP + H+ + NADPH <=> 4-methyl-3-hydroxy-hexanoyl-ACP + NADP+  (cytosol)
   Genes: U5C_RS07250
   MetaNetX MNXR27634

29. 4-methyl-3-hydroxy-hexanoyl-ACP hydro-lyase, EC 4.2.1.59
   4-methyl-3-hydroxy-hexanoyl-ACP => 4-methyl-trans-hex-2-enoyl-ACP + H2O  (cytosol)
   MetaNetX MNXR27635

30. 4-methyl-trans-hex-2-enoyl-ACPNAD+ oxidoreductase (A-specific), EC 1.3.1.9
   4-methyl-trans-hex-2-enoyl-ACP + H+ + NADH => 4-methyl-hexanoyl-ACP + NAD+  (cytosol)
   Genes: U5C_RS06165
   MetaNetX MNXR27707

31. 4-methyl-hexanoyl-ACPmalonyl-[acyl-carrier-protein] C-acyltransferase (decarboxylating), EC 2.3.1.41
   4-methyl-hexanoyl-ACP + H+ + Malonyl-[acyl-carrier protein] => 6-methyl-3-oxo-octanoyl-ACP + acyl carrier protein + CO2  (cytosol)
   Genes: U5C_RS06035 and U5C_RS06030
   MetaNetX MNXR47555

32. 6-methyl-3-oxo-octanoyl-ACPNADP+ oxidoreductase, EC 1.1.1.100
   6-methyl-3-oxo-octanoyl-ACP + H+ + NADPH <=> 6-methyl-3-hydroxy-octanoyl-ACP + NADP+  (cytosol)
   Genes: U5C_RS07250
   MetaNetX MNXR27638

33. 6-methyl-3-hydroxy-octanoyl-ACP hydro-lyase, EC 4.2.1.59
   6-methyl-3-hydroxy-octanoyl-ACP => 6-methyl-trans-oct-2-enoyl-ACP + H2O  (cytosol)
   MetaNetX MNXR27639

34. 6-methyl-trans-oct-2-enoyl-ACPNAD+ oxidoreductase (A-specific), EC 1.3.1.9
   6-methyl-trans-oct-2-enoyl-ACP + H+ + NADH => 6-methyl-octanoyl-ACP + NAD+  (cytosol)
   Genes: U5C_RS06165
   MetaNetX MNXR27708

35. 6-methyl-octanoyl-ACPmalonyl-[acyl-carrier-protein] C-acyltransferase (decarboxylating), EC 2.3.1.41
   6-methyl-octanoyl-ACP + H+ + Malonyl-[acyl-carrier protein] => 8-methyl-3-oxo-decanoyl-ACP + acyl carrier protein + CO2  (cytosol)
   Genes: U5C_RS06030 and U5C_RS06035
   MetaNetX MNXR47556

36. 8-methyl-3-oxo-decanoyl-ACPNADP+ oxidoreductase, EC 1.1.1.100
   8-methyl-3-oxo-decanoyl-ACP + H+ + NADPH <=> 8-methyl-3-hydroxy-decanoyl-ACP + NADP+  (cytosol)
   Genes: U5C_RS07250
   MetaNetX MNXR27642

37. 8-methyl-3-hydroxy-decanoyl-ACP hydro-lyase, EC 4.2.1.59
   8-methyl-3-hydroxy-decanoyl-ACP => 8-methyl-trans-dec-2-enoyl-ACP + H2O  (cytosol)
   MetaNetX MNXR27643

38. 8-methyl-trans-dec-2-enoyl-ACPNAD+ oxidoreductase (A-specific), EC 1.3.1.9
   8-methyl-trans-dec-2-enoyl-ACP + H+ + NADH => 8-methyl-decanoyl-ACP + NAD+  (cytosol)
   Genes: U5C_RS06165
   MetaNetX MNXR27709

39. 8-methyl-decanoyl-ACPmalonyl-[acyl-carrier-protein] C-acyltransferase (decarboxylating), EC 2.3.1.41
   8-methyl-decanoyl-ACP + H+ + Malonyl-[acyl-carrier protein] => 10-methyl-3-oxo-dodecanoyl-ACP + acyl carrier protein + CO2  (cytosol)
   Genes: U5C_RS06035 and U5C_RS06030
   MetaNetX MNXR47557

40. 10-methyl-3-oxo-dodecanoyl-ACPNADP+ oxidoreductase, EC 1.1.1.100
   10-methyl-3-oxo-dodecanoyl-ACP + H+ + NADPH <=> 10-methyl-3-hydroxy-dodecanoyl-ACP + NADP+  (cytosol)
   Genes: U5C_RS07250
   MetaNetX MNXR27646

41. 10-methyl-3-hydroxy-dodecanoyl-ACP hydro-lyase, EC 4.2.1.59
   10-methyl-3-hydroxy-dodecanoyl-ACP => 10-methyl-trans-dodec-2-enoyl-ACP + H2O  (cytosol)
   MetaNetX MNXR27647

42. 10-methyl-trans-dodec-2-enoyl-ACPNAD+ oxidoreductase (A-specific), EC 1.3.1.9
   10-methyl-trans-dodec-2-enoyl-ACP + H+ + NADH => 10-methyl-dodecanoyl-ACP + NAD+  (cytosol)
   Genes: U5C_RS06165
   MetaNetX MNXR27710

43. 10-methyl-dodecanoyl-ACPmalonyl-[acyl-carrier-protein] C-acyltransferase (decarboxylating), EC 2.3.1.41
   10-methyl-dodecanoyl-ACP + H+ + Malonyl-[acyl-carrier protein] => 12-methyl-3-oxo-tetra-decanoyl-ACP + acyl carrier protein + CO2  (cytosol)
   Genes: U5C_RS06035 and U5C_RS06030
   MetaNetX MNXR47558

44. 12-methyl-3-oxo-tetra-decanoyl-ACPNADP+ oxidoreductase, EC 1.1.1.100
   12-methyl-3-oxo-tetra-decanoyl-ACP + H+ + NADPH <=> 12-methyl-3-hydroxy-tetra-decanoyl-ACP + NADP+  (cytosol)
   Genes: U5C_RS07250
   MetaNetX MNXR27650

45. 12-methyl-3-hydroxy-tetra-decanoyl-ACP hydro-lyase, EC 4.2.1.59
   12-methyl-3-hydroxy-tetra-decanoyl-ACP => 12-methyl-trans-tetra-dec-2-enoyl-ACP + H2O  (cytosol)
   MetaNetX MNXR27651

46. 12-methyl-trans-tetra-dec-2-enoyl-ACPNAD+ oxidoreductase (A-specific), EC 1.3.1.9
   12-methyl-trans-tetra-dec-2-enoyl-ACP + H+ + NADH => 12-methyl-tetra-decanoyl-ACP + NAD+  (cytosol)
   Genes: U5C_RS06165
   MetaNetX MNXR27711

47. 12-methyl-tetra-decanoyl-ACPmalonyl-[acyl-carrier-protein] C-acyltransferase (decarboxylating), EC 2.3.1.41
   12-methyl-tetra-decanoyl-ACP + H+ + Malonyl-[acyl-carrier protein] => 14-methyl-3-oxo-hexa-decanoyl-ACP + acyl carrier protein + CO2  (cytosol)
   Genes: U5C_RS06035 and U5C_RS06030
   MetaNetX MNXR47559

48. 14-methyl-3-oxo-hexa-decanoyl-ACPNADP+ oxidoreductase, EC 1.1.1.100
   14-methyl-3-oxo-hexa-decanoyl-ACP + H+ + NADPH <=> 14-methyl-3-hydroxy-hexa-decanoyl-ACP + NADP+  (cytosol)
   Genes: U5C_RS07250
   MetaNetX MNXR27654

49. 14-methyl-3-hydroxy-hexa-decanoyl-ACP hydro-lyase, EC 4.2.1.59
   14-methyl-3-hydroxy-hexa-decanoyl-ACP => 14-methyl-trans-hexa-dec-2-enoyl-ACP + H2O  (cytosol)
   MetaNetX MNXR27655

50. 14-methyl-trans-hexa-dec-2-enoyl-ACPNAD+ oxidoreductase (A-specific), EC 1.3.1.9
   14-methyl-trans-hexa-dec-2-enoyl-ACP + H+ + NADH => 14-methyl-hexa-decanoyl-ACP + NAD+  (cytosol)
   Genes: U5C_RS06165
   MetaNetX MNXR27712

51. acyl-CoA dehydrogenase (octanoyl-CoA), reversed, EC 1.3.8.7, 1.3.8.8
   H+ + NADH + trans-Oct-2-enoyl-CoA => NAD+ + Octanoyl-CoA (n-C8:0CoA)  (cytosol)
   Genes: U5C_RS15705 or U5C_RS12800
   MetaNetX MNXR415

52. acyl-CoA dehydrogenase (decanoyl-CoA), reversed, EC 1.3.8.7, 1.3.8.8
   trans-Dec-2-enoyl-CoA + H+ + NADH => Decanoyl-CoA (n-C10:0CoA) + NAD+  (cytosol)
   Genes: U5C_RS15705 or U5C_RS12800
   MetaNetX MNXR417

53. acyl-CoA dehydrogenase (dodecanoyl-CoA), reversed, EC 1.3.8.7, 1.3.8.8
   trans-Dodec-2-enoyl-CoA + H+ + NADH => Dodecanoyl-CoA (n-C12:0CoA) + NAD+  (cytosol)
   Genes: U5C_RS12800 or U5C_RS15705
   MetaNetX MNXR419

54. acyl-CoA dehydrogenase (tetradecanoyl-CoA), reversed, EC 1.3.8.7, 1.3.8.8
   H+ + NADH + trans-Tetradec-2-enoyl-CoA => NAD+ + Tetradecanoyl-CoA (n-C14:0CoA)  (cytosol)
   Genes: U5C_RS15705 or U5C_RS12800
   MetaNetX MNXR421

55. acyl-CoA dehydrogenase (hexadecanoyl-CoA), irreversible, EC 1.3.8.7, 1.3.8.8
   H+ + trans-Hexadec-2-enoyl-CoA + NADH => NAD+ + Palmitoyl-CoA (n-C16:0CoA)  (cytosol)
   Genes: U5C_RS15705 or U5C_RS12800
   MetaNetX MNXR423

56. 10-methyl-trans-undec-2-enoyl-ACPNAD+ oxidoreductase (A-specific), EC 1.3.1.9
   10-methyl-trans-undec-2-enoyl-ACP + H+ + NADH => 10-methyl-undecanoyl-ACP + NAD+  (cytosol)
   Genes: U5C_RS06165
   MetaNetX MNXR27722

57. 10-methyl-undecanoyl-ACPmalonyl-[acyl-carrier-protein] C-acyltransferase (decarboxylating), EC 2.3.1.41
   10-methyl-undecanoyl-ACP + H+ + Malonyl-[acyl-carrier protein] => 12-methyl-3-oxo-tridecanoyl-ACP + acyl carrier protein + CO2  (cytosol)
   Genes: U5C_RS06030 and U5C_RS06035
   MetaNetX MNXR47572

58. 12-methyl-3-oxo-tridecanoyl-ACPNADP+ oxidoreductase, EC 1.1.1.100
   12-methyl-3-oxo-tridecanoyl-ACP + H+ + NADPH <=> 12-methyl-3-hydroxy-tridecanoyl-ACP + NADP+  (cytosol)
   Genes: U5C_RS07250
   MetaNetX MNXR27700

59. 12-methyl-trans-tridec-2-enoyl-ACPNAD+ oxidoreductase (A-specific), EC 1.3.1.9
   12-methyl-trans-tridec-2-enoyl-ACP + H+ + NADH => 12-methyl-tridecanoyl-ACP + NAD+  (cytosol)
   Genes: U5C_RS06165
   MetaNetX MNXR27723

60. 12-methyl-tridecanoyl-ACPmalonyl-[acyl-carrier-protein] C-acyltransferase (decarboxylating), EC 2.3.1.41
   12-methyl-tridecanoyl-ACP + H+ + Malonyl-[acyl-carrier protein] => 14-methyl-3-oxo-pentadecanoyl-ACP + acyl carrier protein + CO2  (cytosol)
   Genes: U5C_RS06030 and U5C_RS06035
   MetaNetX MNXR47573

61. 14-methyl-3-oxo-pentadecanoyl-ACPNADP+ oxidoreductase, EC 1.1.1.100
   14-methyl-3-oxo-pentadecanoyl-ACP + H+ + NADPH <=> 14-methyl-3-hydroxy-pentadecanoyl-ACP + NADP+  (cytosol)
   Genes: U5C_RS07250
   MetaNetX MNXR27704

62. 14-methyl-trans-pentadec-2-enoyl-ACPNAD+ oxidoreductase (A-specific), EC 1.3.1.9
   14-methyl-trans-pentadec-2-enoyl-ACP + H+ + NADH => 14-methyl-pentadecanoyl-ACP + NAD+  (cytosol)
   Genes: U5C_RS06165
   MetaNetX MNXR27724

63. 4-methyl-trans-pent-2-enoyl-ACPNAD+ oxidoreductase (A-specific), EC 1.3.1.9
   4-methyl-trans-pent-2-enoyl-ACP + H+ + NADH => 4-methyl-pentanoyl-ACP + NAD+  (cytosol)
   Genes: U5C_RS06165
   MetaNetX MNXR27719

64. 4-methyl-pentanoyl-ACPmalonyl-[acyl-carrier-protein] C-acyltransferase (decarboxylating), EC 2.3.1.41
   4-methyl-pentanoyl-ACP + H+ + Malonyl-[acyl-carrier protein] => 6-methyl-3-oxo-heptanoyl-ACP + acyl carrier protein + CO2  (cytosol)
   Genes: U5C_RS06035 and U5C_RS06030
   MetaNetX MNXR47569

65. 6-methyl-3-oxo-heptanoyl-ACPNADP+ oxidoreductase, EC 1.1.1.100
   6-methyl-3-oxo-heptanoyl-ACP + H+ + NADPH <=> 6-methyl-3-hydroxy-heptanoyl-ACP + NADP+  (cytosol)
   Genes: U5C_RS07250
   MetaNetX MNXR27688

66. 6-methyl-trans-hept-2-enoyl-ACPNAD+ oxidoreductase (A-specific), EC 1.3.1.9
   6-methyl-trans-hept-2-enoyl-ACP + H+ + NADH => 6-methyl-heptanoyl-ACP + NAD+  (cytosol)
   Genes: U5C_RS06165
   MetaNetX MNXR27720

67. 6-methyl-heptanoyl-ACPmalonyl-[acyl-carrier-protein] C-acyltransferase (decarboxylating), EC 2.3.1.41
   6-methyl-heptanoyl-ACP + H+ + Malonyl-[acyl-carrier protein] => 8-methyl-3-oxo-nonanoyl-ACP + acyl carrier protein + CO2  (cytosol)
   Genes: U5C_RS06035 and U5C_RS06030
   MetaNetX MNXR47570

68. 8-methyl-3-oxo-nonanoyl-ACPNADP+ oxidoreductase, EC 1.1.1.100
   8-methyl-3-oxo-nonanoyl-ACP + H+ + NADPH <=> 8-methyl-3-hydroxy-nonanoyl-ACP + NADP+  (cytosol)
   Genes: U5C_RS07250
   MetaNetX MNXR27692

69. 8-methyl-trans-non-2-enoyl-ACPNAD+ oxidoreductase (A-specific), EC 1.3.1.9
   8-methyl-trans-non-2-enoyl-ACP + H+ + NADH => 8-methyl-nonanoyl-ACP + NAD+  (cytosol)
   Genes: U5C_RS06165
   MetaNetX MNXR27721

70. 8-methyl-nonanoyl-ACPmalonyl-[acyl-carrier-protein] C-acyltransferase (decarboxylating), EC 2.3.1.41
   8-methyl-nonanoyl-ACP + H+ + Malonyl-[acyl-carrier protein] => 10-methyl-3-oxo-undecanoyl-ACP + acyl carrier protein + CO2  (cytosol)
   Genes: U5C_RS06035 and U5C_RS06030
   MetaNetX MNXR47571

71. 10-methyl-3-oxo-undecanoyl-ACPNADP+ oxidoreductase, EC 1.1.1.100
   10-methyl-3-oxo-undecanoyl-ACP + H+ + NADPH <=> 10-methyl-3-hydroxy-undecanoyl-ACP + NADP+  (cytosol)
   Genes: U5C_RS07250
   MetaNetX MNXR27696

72. 2-Methylprop-2-enoyl-CoA (2-Methylbut-2-enoyl-CoA), EC 4.2.1.17
   2-methylcrotonoyl-CoA(4-) + H2O <=> (2S,3S)-3-hydroxy-2-methylbutanoyl-CoA(4-)  (cytosol)
   Genes: U5C_RS15985
   MetaNetX MNXR1873

73. 3-hydroxyacyl-CoA dehydrogenase (2-Methylacetoacetyl-CoA), EC 1.1.1.35
   (2S,3S)-3-hydroxy-2-methylbutanoyl-CoA(4-) + NAD+ <=> 2-methylacetoacetyl-CoA(4-) + H+ + NADH  (cytosol)
   Genes: U5C_RS15985 and (U5C_RS15985 or U5C_RS13105)
   MetaNetX MNXR2909

74. Fatty-Acid- Coenzyme A Ligase (Tetradecanoate), EC 6.2.1.3
   ATP + CoA + tetradecanoate (n-C14:0) => AMP + Diphosphate + Tetradecanoyl-CoA (n-C14:0CoA)  (cytosol)
   Genes: U5C_RS15995 or U5C_RS04480 or U5C_RS15725

75. C160 Fatty Acid Activation, EC 6.2.1.3
   ATP + CoA + Hexadecanoate (n-C16:0) => AMP + Palmitoyl-CoA (n-C16:0CoA) + Diphosphate  (cytosol)
   Genes: U5C_RS15725 or U5C_RS15995 or U5C_RS04480

76. Fatty-Acid- Coenzyme A Ligase (Hexadecenoate)
   ATP + CoA + Hexadecenoate (n-C16:1) <=> AMP + Hexadecenoyl-CoA (n-C16:1CoA) + Diphosphate  (cytosol)
   Genes: U5C_RS15995 or U5C_RS04480 or U5C_RS15725
   MetaNetX MNXR99156

77. C180 Fatty Acid Activation, EC 6.2.1.3
   ATP + CoA + octadecanoate (n-C18:0) => AMP + Diphosphate + Stearoyl-CoA (n-C18:0CoA)  (cytosol)
   Genes: U5C_RS15725 or U5C_RS04480 or U5C_RS15995

78. C181 Fatty Acid Activation, EC 6.2.1.3
   ATP + CoA + octadecenoate (n-C18:1) => AMP + Octadecenoyl-CoA (n-C18:1CoA) + Diphosphate  (cytosol)
   Genes: U5C_RS15725 or U5C_RS15995 or U5C_RS04480

79. fatty-acid--CoA ligase (ANTEISO15), EC 6.2.1.3
   ATP + CoA + Fatty acid (Anteiso-C15:0) <=> fa4coa,Anteiso-C15:0 CoA Anteisopentadecanoyl-CoA + AMP + Diphosphate  (cytosol)
   Genes: U5C_RS15725 or U5C_RS15995 or U5C_RS04480
   MetaNetX MNXR27602

80. fatty-acid--CoA ligase (ANTEISO17), EC 6.2.1.3
   ATP + CoA + Fatty acid (Anteiso-C17:0) <=> fa12coa,Anteiso-C17:0 CoA Anteisoheptadecanoyl-CoA + AMP + Diphosphate  (cytosol)
   Genes: U5C_RS15995 or U5C_RS04480 or U5C_RS15725
   MetaNetX MNXR27605

81. fatty-acid--CoA ligase (ISO14), EC 6.2.1.3
   ATP + CoA + Fatty acid (Iso-C14:0) <=> AMP + fa1coa,Iso-C14:0 CoA Isotetradecanoyl-CoA + Diphosphate  (cytosol)
   Genes: U5C_RS15725 or U5C_RS04480 or U5C_RS15995
   MetaNetX MNXR27601

82. fatty-acid--CoA ligase (ISO15), EC 6.2.1.3
   ATP + CoA + Fatty acid (Iso-C15:0) <=> AMP + fa3coa,Iso-C15:0 CoA Isopentadecanoyl-CoA + Diphosphate  (cytosol)
   Genes: U5C_RS15725 or U5C_RS04480 or U5C_RS15995
   MetaNetX MNXR27603

83. fatty-acid--CoA ligase (ISO16), EC 6.2.1.3
   ATP + CoA + Fatty acid (iso-C16:0) <=> AMP + fa6coa,Iso-C16:0 CoA Isohexadecanoyl-CoA + Diphosphate  (cytosol)
   Genes: U5C_RS04480 or U5C_RS15995 or U5C_RS15725
   MetaNetX MNXR27604

84. fatty-acid--CoA ligase (ISO17), EC 6.2.1.3
   ATP + CoA + Fatty acid (Iso-C17:0) <=> AMP + fa11coa, Iso-C17:0 CoA Isoheptadecanoyl-CoA + Diphosphate  (cytosol)
   Genes: U5C_RS15725 or U5C_RS15995 or U5C_RS04480
   MetaNetX MNXR27606

85. 3-hydroxyacyl-CoA dehydrogenase (acetoacetyl-CoA), EC 1.1.1.35
   Acetoacetyl-CoA + H+ + NADH <=> (S)-3-hydroxybutanoyl-CoA(4-) + NAD+  (cytosol)
   Genes: (U5C_RS13105 or U5C_RS15985) and U5C_RS15985
   MetaNetX MNXR2899

86. 3-hydroxyacyl-CoA dehydrogenase (3-oxohexanoyl-CoA), EC 1.1.1.35
   3-Oxohexanoyl-CoA + H+ + NADH <=> (S)-3-Hydroxyhexanoyl-CoA + NAD+  (cytosol)
   Genes: (U5C_RS13105 or U5C_RS15985) and U5C_RS15985
   MetaNetX MNXR2901

87. 3-hydroxyacyl-CoA dehydrogenase (3-oxooctanoyl-CoA), EC 1.1.1.35
   3-Oxooctanoyl-CoA + H+ + NADH <=> (S)-3-Hydroxyoctanoyl-CoA + NAD+  (cytosol)
   Genes: (U5C_RS15985 or U5C_RS13105) and U5C_RS15985
   MetaNetX MNXR2902

88. 3-hydroxyacyl-CoA dehydrogenase (3-oxodecanoyl-CoA), EC 1.1.1.35
   3-Oxodecanoyl-CoA + H+ + NADH <=> (S)-3-Hydroxydecanoyl-CoA + NAD+  (cytosol)
   Genes: (U5C_RS15985 or U5C_RS13105) and U5C_RS15985
   MetaNetX MNXR2903

89. 3-hydroxyacyl-CoA dehydrogenase (3-oxododecanoyl-CoA), EC 1.1.1.35
   3-Oxododecanoyl-CoA + H+ + NADH <=> (S)-3-Hydroxydodecanoyl-CoA + NAD+  (cytosol)
   Genes: U5C_RS15985 and (U5C_RS13105 or U5C_RS15985)
   MetaNetX MNXR2904

90. 3-hydroxyacyl-CoA dehydrogenase (3-oxotetradecanoyl-CoA), EC 1.1.1.35
   3-Oxotetradecanoyl-CoA + H+ + NADH <=> (S)-3-Hydroxytetradecanoyl-CoA + NAD+  (cytosol)
   Genes: U5C_RS15985 and (U5C_RS13105 or U5C_RS15985)
   MetaNetX MNXR2905

91. 3-hydroxyacyl-CoA dehydrogenase (3-oxohexadecanoyl-CoA), EC 1.1.1.35
   3-oxopalmitoyl-CoA(4-) + H+ + NADH <=> (S)-3-Hydroxyhexadecanoyl-CoA + NAD+  (cytosol)
   Genes: (U5C_RS15985 or U5C_RS13105) and U5C_RS15985
   MetaNetX MNXR2906

92. 3-hydroxyadipyl-CoA dehydrogenase (NADH), EC 1.1.1.35
   (3S)-3-Hydroxyadipyl-CoA + NAD+ => H+ + NADH + 3-Oxoadipyl-CoA  (cytosol)
   Genes: (U5C_RS15985 or U5C_RS13105) and U5C_RS15985
   MetaNetX MNXR60328

93. beta-ketoacyl-ACP synthase, EC 2.3.1.41
   Acetyl-ACP + H+ + Malonyl-[acyl-carrier protein] => acyl carrier protein + Acetoacetyl-ACP + CO2  (cytosol)
   Genes: U5C_RS06030 and U5C_RS06035
   MetaNetX MNXR83172

94. 3-oxoacyl-[acyl-carrier-protein] reductase (n-C4:0), EC 1.1.1.100
   Acetoacetyl-ACP + H+ + NADPH <=> (3R)-3-Hydroxyacyl-[acyl-carrier protein] + NADP+  (cytosol)
   Genes: U5C_RS07250
   MetaNetX MNXR74285

95. 3-hydroxyacyl-[acyl-carrier-protein] dehydratase (n-C4:0), EC 4.2.1.59
   (3R)-3-Hydroxyacyl-[acyl-carrier protein] => But-2-enoyl-[acyl-carrier protein] + H2O  (cytosol)
   MetaNetX MNXR71008

96. enoyl-[acyl-carrier-protein] reductase (NADH) (n-C4:0), EC 1.3.1.9
   But-2-enoyl-[acyl-carrier protein] + H+ + NADH => Butyryl-ACP (n-C4:0ACP) + NAD+  (cytosol)
   Genes: U5C_RS06165

97. 3-oxoacyl-[acyl-carrier-protein] synthase (n-C6:0), EC 2.3.1.41
   Butyryl-ACP (n-C4:0ACP) + H+ + Malonyl-[acyl-carrier protein] => 3-Oxohexanoyl-[acyl-carrier protein] + acyl carrier protein + CO2  (cytosol)
   Genes: U5C_RS06035 and U5C_RS06030
   MetaNetX MNXR81385

98. 3-oxoacyl-[acyl-carrier-protein] reductase (n-C6:0), EC 1.1.1.100
   3-Oxohexanoyl-[acyl-carrier protein] + H+ + NADPH <=> (R)-3-Hydroxyhexanoyl-[acyl-carrier protein] + NADP+  (cytosol)
   Genes: U5C_RS07250
   MetaNetX MNXR68190

99. 3-hydroxyacyl-[acyl-carrier-protein] dehydratase (n-C6:0), EC 4.2.1.59
   (R)-3-Hydroxyhexanoyl-[acyl-carrier protein] => H2O + trans-Hex-2-enoyl-[acyl-carrier protein]  (cytosol)
   MetaNetX MNXR68177

100. enoyl-[acyl-carrier-protein] reductase (NADH) (n-C6:0), EC 1.3.1.9
   H+ + NADH + trans-Hex-2-enoyl-[acyl-carrier protein] => Hexanoyl-ACP (n-C6:0ACP) + NAD+  (cytosol)
   Genes: U5C_RS06165
   MetaNetX MNXR68780

101. 3-oxoacyl-[acyl-carrier-protein] synthase (n-C8:0), EC 2.3.1.41
   H+ + Hexanoyl-ACP (n-C6:0ACP) + Malonyl-[acyl-carrier protein] => 3-Oxooctanoyl-[acyl-carrier protein] + acyl carrier protein + CO2  (cytosol)
   Genes: U5C_RS06035 and U5C_RS06030
   MetaNetX MNXR81386

102. 3-oxoacyl-[acyl-carrier-protein] reductase (n-C8:0), EC 1.1.1.100
   3-Oxooctanoyl-[acyl-carrier protein] + H+ + NADPH <=> (R)-3-Hydroxyoctanoyl-[acyl-carrier protein] + NADP+  (cytosol)
   Genes: U5C_RS07250
   MetaNetX MNXR68191

103. 3-hydroxyacyl-[acyl-carrier-protein] dehydratase (n-C8:0), EC 4.2.1.59
   (R)-3-Hydroxyoctanoyl-[acyl-carrier protein] => H2O + trans-Oct-2-enoyl-[acyl-carrier protein]  (cytosol)
   MetaNetX MNXR68178

104. enoyl-[acyl-carrier-protein] reductase (NADH) (n-C8:0), EC 1.3.1.9
   H+ + NADH + trans-Oct-2-enoyl-[acyl-carrier protein] => NAD+ + Octanoyl-ACP (n-C8:0ACP)  (cytosol)
   Genes: U5C_RS06165
   MetaNetX MNXR68782

105. 3-oxoacyl-[acyl-carrier-protein] synthase (n-C10:0), EC 2.3.1.41
   H+ + Malonyl-[acyl-carrier protein] + Octanoyl-ACP (n-C8:0ACP) => 3-Oxodecanoyl-[acyl-carrier protein] + acyl carrier protein + CO2  (cytosol)
   Genes: U5C_RS06030 and U5C_RS06035
   MetaNetX MNXR81380

106. 3-oxoacyl-[acyl-carrier-protein] reductase (n-C10:0), EC 1.1.1.100
   3-Oxodecanoyl-[acyl-carrier protein] + H+ + NADPH <=> (R)-3-Hydroxydecanoyl-[acyl-carrier protein] + NADP+  (cytosol)
   Genes: U5C_RS07250
   MetaNetX MNXR68183

107. 3-hydroxyacyl-[acyl-carrier-protein] dehydratase (n-C10:0), EC 4.2.1.59
   (R)-3-Hydroxydecanoyl-[acyl-carrier protein] => H2O + trans-Dec-2-enoyl-[acyl-carrier protein]  (cytosol)
   MetaNetX MNXR68167

108. enoyl-[acyl-carrier-protein] reductase (NADH) (n-C10:0), EC 1.3.1.9
   H+ + NADH + trans-Dec-2-enoyl-[acyl-carrier protein] => Decanoyl-ACP (n-C10:0ACP) + NAD+  (cytosol)
   Genes: U5C_RS06165
   MetaNetX MNXR68768

109. 3-oxoacyl-[acyl-carrier-protein] synthase (n-C12:0), EC 2.3.1.41
   Decanoyl-ACP (n-C10:0ACP) + H+ + Malonyl-[acyl-carrier protein] => 3-Oxododecanoyl-[acyl-carrier protein] + acyl carrier protein + CO2  (cytosol)
   Genes: U5C_RS06035 and U5C_RS06030
   MetaNetX MNXR81381

110. 3-oxoacyl-[acyl-carrier-protein] reductase (n-C12:0), EC 1.1.1.100
   3-Oxododecanoyl-[acyl-carrier protein] + H+ + NADPH <=> (R)-3-Hydroxydodecanoyl-[acyl-carrier protein] + NADP+  (cytosol)
   Genes: U5C_RS07250
   MetaNetX MNXR68184

111. 3-hydroxyacyl-[acyl-carrier-protein] dehydratase (n-C12:0), EC 4.2.1.59
   (R)-3-Hydroxydodecanoyl-[acyl-carrier protein] => H2O + trans-Dodec-2-enoyl-[acyl-carrier protein]  (cytosol)
   MetaNetX MNXR68168

112. enoyl-[acyl-carrier-protein] reductase (NADH) (n-C12:0), EC 1.3.1.9
   H+ + NADH + trans-Dodec-2-enoyl-[acyl-carrier protein] => Dodecanoyl-ACP (n-C12:0ACP) + NAD+  (cytosol)
   Genes: U5C_RS06165
   MetaNetX MNXR68770

113. 3-oxoacyl-[acyl-carrier-protein] synthase (n-C14:0), EC 2.3.1.41
   Dodecanoyl-ACP (n-C12:0ACP) + H+ + Malonyl-[acyl-carrier protein] => 3-Oxotetradecanoyl-[acyl-carrier protein] + acyl carrier protein + CO2  (cytosol)
   Genes: U5C_RS06035 and U5C_RS06030
   MetaNetX MNXR81382

114. 3-oxoacyl-[acyl-carrier-protein] reductase (n-C14:0), EC 1.1.1.100
   3-Oxotetradecanoyl-[acyl-carrier protein] + H+ + NADPH <=> (R)-3-Hydroxytetradecanoyl-[acyl-carrier protein] + NADP+  (cytosol)
   Genes: U5C_RS07250
   MetaNetX MNXR68185

115. 3-hydroxyacyl-[acyl-carrier-protein] dehydratase (n-C14:0), EC 4.2.1.59
   (R)-3-Hydroxytetradecanoyl-[acyl-carrier protein] => H2O + trans-Tetradec-2-enoyl-[acyl-carrier protein]  (cytosol)
   MetaNetX MNXR68170

116. enoyl-[acyl-carrier-protein] reductase (NADH) (n-C14:0), EC 1.3.1.9
   H+ + NADH + trans-Tetradec-2-enoyl-[acyl-carrier protein] => Myristoyl-ACP (n-C14:0ACP) + NAD+  (cytosol)
   Genes: U5C_RS06165
   MetaNetX MNXR68773

117. 3-oxoacyl-[acyl-carrier-protein] synthase (n-C16:0), EC 2.3.1.41
   H+ + Malonyl-[acyl-carrier protein] + Myristoyl-ACP (n-C14:0ACP) => 3-Oxohexadecanoyl-[acyl-carrier protein] + acyl carrier protein + CO2  (cytosol)
   Genes: U5C_RS06030 and U5C_RS06035
   MetaNetX MNXR81383

118. 3-oxoacyl-[acyl-carrier-protein] reductase (n-C16:0), EC 1.1.1.100
   3-Oxohexadecanoyl-[acyl-carrier protein] + H+ + NADPH <=> R-3-hydroxypalmitoyl-[acyl-carrier protein] + NADP+  (cytosol)
   Genes: U5C_RS07250
   MetaNetX MNXR68186

119. 3-hydroxyacyl-[acyl-carrier-protein] dehydratase (n-C16:0), EC 4.2.1.59
   R-3-hydroxypalmitoyl-[acyl-carrier protein] => H2O + trans-Hexadec-2-enoyl-[acyl-carrier protein]  (cytosol)
   MetaNetX MNXR68172

120. enoyl-[acyl-carrier-protein] reductase (NADH) (n-C16:0), EC 1.3.1.9
   H+ + NADH + trans-Hexadec-2-enoyl-[acyl-carrier protein] => NAD+ + Palmitoyl-ACP (n-C16:0ACP)  (cytosol)
   Genes: U5C_RS06165
   MetaNetX MNXR74372

121. 3-oxoacyl-[acyl-carrier-protein] synthase (n-C18:0), EC 2.3.1.41
   H+ + Malonyl-[acyl-carrier protein] + Palmitoyl-ACP (n-C16:0ACP) => 3-Oxooctadecanoyl-[acyl-carrier protein] + acyl carrier protein + CO2  (cytosol)
   Genes: U5C_RS06035 and U5C_RS06030
   MetaNetX MNXR79893

122. 3-oxoacyl-[acyl-carrier-protein] reductase (n-C18:0), EC 1.1.1.100
   3-Oxooctadecanoyl-[acyl-carrier protein] + H+ + NADPH <=> (R)-3-Hydroxyoctadecanoyl-[acyl-carrier protein] + NADP+  (cytosol)
   Genes: U5C_RS07250
   MetaNetX MNXR27735

123. 3-hydroxyacyl-[acyl-carrier-protein] dehydratase (n-C18:0), EC 4.2.1.59
   (R)-3-Hydroxyoctadecanoyl-[acyl-carrier protein] => H2O + trans-octadec-2-enoyl-[acyl-carrier protein]  (cytosol)
   MetaNetX MNXR27736

124. enoyl-[acyl-carrier-protein] reductase (NADH) (n-C18:0), EC 1.3.1.9
   H+ + NADH + trans-octadec-2-enoyl-[acyl-carrier protein] => NAD+ + Octadecanoyl-ACP (n-C18:0ACP)  (cytosol)
   Genes: U5C_RS06165
   MetaNetX MNXR27738

Subsystem: Fatty acid synthesis